A KEGG organism pathway
Organism: Lactococcus lactis subsp. lactis Il1403 (Prokaryotes > Bacteria > Bacilli > Lactococcus)
Projected from a reference pathway through KEGG orthologs, so not all of it need apply to this organism.

Reaction sequence 1 (genes listed for only part of it):
(1) GTP => Formamidopyrimidine nucleoside triphosphate. GTP + H2O <=> Formamidopyrimidine nucleoside triphosphate (R00428, EC 3.5.4.16). Catalysed by GTP cyclohydrolase IA: folE (L0175).
(2) Formamidopyrimidine nucleoside triphosphate => 2,5-Diaminopyrimidine nucleoside triphosphate. Formamidopyrimidine nucleoside triphosphate + H2O <=> 2,5-Diaminopyrimidine nucleoside triphosphate + Formate (R05046, EC 3.5.4.16). Catalysed by GTP cyclohydrolase IA: folE.
(3) 2,5-Diaminopyrimidine nucleoside triphosphate <=> 2,5-Diamino-6-(5'-triphosphoryl-3',4'-trihydroxy-2'-oxopentyl)-amino-4-oxopyrimidine (R05048, EC 3.5.4.16). Catalysed by GTP cyclohydrolase IA: folE.
(4) 2,5-Diamino-6-(5'-triphosphoryl-3',4'-trihydroxy-2'-oxopentyl)-amino-4-oxopyrimidine => 7,8-Dihydroneopterin 3'-triphosphate. 7,8-Dihydroneopterin 3'-triphosphate + H2O <=> 2,5-Diamino-6-(5'-triphosphoryl-3',4'-trihydroxy-2'-oxopentyl)-amino-4-oxopyrimidine (R04639, EC 3.5.4.16). Catalysed by GTP cyclohydrolase IA: folE.
(5) 7,8-Dihydroneopterin 3'-triphosphate => Dihydroneopterin phosphate. 7,8-Dihydroneopterin 3'-triphosphate + H2O <=> Dihydroneopterin phosphate + Diphosphate (R04638, EC 3.6.1.67). Catalysed by dihydroneopterin triphosphate pyrophosphohydrolase: ylgG (L168057).
(6) Dihydroneopterin phosphate => 7,8-Dihydroneopterin. Reaction R04621. No gene is listed for this step.
(7) 7,8-Dihydroneopterin => 6-(Hydroxymethyl)-7,8-dihydropterin. 7,8-Dihydroneopterin <=> Glycolaldehyde + 6-(Hydroxymethyl)-7,8-dihydropterin (R03504, EC 4.1.2.25). Catalysed by 7,8-dihydroneopterin aldolase/epimerase/oxygenase: folB (L165490).
(8) 6-(Hydroxymethyl)-7,8-dihydropterin => 6-Hydroxymethyl-7,8-dihydropterin diphosphate. ATP + 6-(Hydroxymethyl)-7,8-dihydropterin <=> AMP + 6-Hydroxymethyl-7,8-dihydropterin diphosphate (R03503, EC 2.7.6.3). Catalysed by 2-amino-4-hydroxy-6-hydroxymethyldihydropteridine diphosphokinase: folE.
(9) From the product of step 7: 6-(Hydroxymethyl)-7,8-dihydropterin => Dihydropteroate. 6-(Hydroxymethyl)-7,8-dihydropterin + 4-Aminobenzoate <=> Dihydropteroate + H2O (R03066, EC 2.5.1.15). Catalysed by dihydropteroate synthase: folP (L0176).
(10) From the product of step 8: 6-Hydroxymethyl-7,8-dihydropterin diphosphate => Dihydropteroate. 6-Hydroxymethyl-7,8-dihydropterin diphosphate + 4-Aminobenzoate <=> Diphosphate + Dihydropteroate (R03067, EC 2.5.1.15). Catalysed by dihydropteroate synthase: folP.
(11) Dihydropteroate => Dihydrofolate. ATP + Dihydropteroate + L-Glutamate <=> ADP + Orthophosphate + Dihydrofolate (R02237, EC 6.3.2.12, 6.3.2.17). Catalysed by dihydrofolate synthase / folylpolyglutamate synthase: folC (L0177).
(12) Dihydrofolate <=> Tetrahydrofolate. Tetrahydrofolate + NAD+ <=> Dihydrofolate + NADH + H+ (R00936, EC 1.5.1.3). Catalysed by dihydrofolate reductase: dfrA (L162872). Alternatively: Tetrahydrofolate + NADP+ <=> Dihydrofolate + NADPH + H+ (R00939, EC 1.5.1.3). Catalysed by dihydrofolate reductase: dfrA.

Further reactions:
  GTP => 2,5-Diamino-6-(5-phospho-D-ribosylamino)pyrimidin-4(3H)-one. GTP + 4 H2O <=> Formate + 2,5-Diamino-6-(5-phospho-D-ribosylamino)pyrimidin-4(3H)-one + 2 Orthophosphate (R00425, EC 3.5.4.25). Catalysed by 3,4-dihydroxy 2-butanone 4-phosphate synthase / GTP cyclohydrolase II: ribA (L0165).
  7,8-Dihydroneopterin => 7,8-Dihydroxanthopterin. 7,8-Dihydroneopterin + Oxygen <=> 7,8-Dihydroxanthopterin + Formate + Glycolaldehyde (R11037, EC 1.13.11.81). Catalysed by 7,8-dihydroneopterin aldolase/epimerase/oxygenase: folB.
  7,8-Dihydroneopterin <=> 7,8-Dihydromonapterin (R11073, EC 5.1.99.8). Catalysed by 7,8-dihydroneopterin aldolase/epimerase/oxygenase: folB.
  Dihydrofolate <=> Folate. Dihydrofolate + NAD+ <=> Folate + NADH + H+ (R02235, EC 1.5.1.3). Catalysed by dihydrofolate reductase: dfrA.
  Folate => Tetrahydrofolate. Tetrahydrofolate + 2 NAD+ <=> Folate + 2 NADH + 2 H+ (R00937, EC 1.5.1.3). Catalysed by dihydrofolate reductase: dfrA.
  Tetrahydrofolate <=> THF-L-glutamate. ATP + Tetrahydrofolate + L-Glutamate <=> ADP + Orthophosphate + THF-L-glutamate (R00942, EC 6.3.2.17). Catalysed by dihydrofolate synthase / folylpolyglutamate synthase: folC.
  Folate => Tetrahydrofolate. Tetrahydrofolate + 2 NADP+ <=> Folate + 2 NADPH + 2 H+ (R00940, EC 1.5.1.3). Catalysed by dihydrofolate reductase: dfrA.
  Dihydrofolate <=> Folate. Dihydrofolate + NADP+ <=> Folate + NADPH + H+ (R02236, EC 1.5.1.3). Catalysed by dihydrofolate reductase: dfrA.
  7,8-Dihydrobiopterin => Tetrahydrobiopterin. Tetrahydrobiopterin + NADP+ <=> 7,8-Dihydrobiopterin + NADPH + H+ (R11765, EC 1.5.1.3). Catalysed by dihydrofolate reductase: dfrA.
  Chorismate => 4-Amino-4-deoxychorismate. Chorismate + L-Glutamine <=> 4-Amino-4-deoxychorismate + L-Glutamate (R01716, EC 2.6.1.85). Catalysed by para-aminobenzoate synthetase component II: pabA (L0178); para-aminobenzoate synthetase / 4-amino-4-deoxychorismate lyase: pabB (L0179).
  4-Amino-4-deoxychorismate => 4-Aminobenzoate. 4-Amino-4-deoxychorismate <=> 4-Aminobenzoate + Pyruvate (R05553, EC 4.1.3.38). Catalysed by para-aminobenzoate synthetase / 4-amino-4-deoxychorismate lyase: pabB.
  THF-polyglutamate <=> THF-polyglutamate. ATP + THF-polyglutamate(n) + L-Glutamate <=> ADP + Orthophosphate + THF-polyglutamate(n+1) (R04241, EC 6.3.2.17). Catalysed by dihydrofolate synthase / folylpolyglutamate synthase: folC.

The pathway described above: Folate biosynthesis - Lactococcus lactis subsp. lactis Il1403
KEGG pathway lla00790
Class: Metabolism > Metabolism of cofactors and vitamins

Modules complete in this genome:
  Tetrahydrofolate biosynthesis, GTP => THF (M00126)
